AGORA2 Klebsiella oxytoca 10 5248: Phenylalanine metabolism
Organism: Klebsiella oxytoca 10 5248
25 reactions and 43 genes.
Reactions are grouped by the subsystem they have in other AGORA2 strains.

1. 3-hydroxycinnamate hydroxylase (3HCINNMH), EC 1.14.13.-
   3-hydroxycinnamic acid + H+ + NADH + O2 -> 2,3-dihydroxicinnamic acid + H2O + NAD+  (cytoplasm)
   Genes: HMPREF9692_RS08690
   MetaNetX MNXR156

2. 3-(3-hydroxy-phenyl)propionate hydroxylase (3HPPPNH), EC 1.14.13.-
   3-(3-hydroxy-phenyl)propionate + H+ + NADH + O2 -> 3-(2,3-Dihydroxyphenyl)propanoate + H2O + NAD+  (cytoplasm)
   Genes: HMPREF9692_RS08690
   MetaNetX MNXR162

3. L-Arogenate hydro-lyase (AROH), EC 4.2.1.51
   L-Arogenate + H+ -> CO2 + H2O + L-phenylalanine  (cytoplasm)
   Genes: 883123.3.2386_14.peg
   MetaNetX MNXR8552

4. Phenylalanine Transaminase (PHETA1), EC 2.6.1.1, 2.6.1.42, 2.6.1.5, 2.6.1.57, 2.6.1.58, 2.6.1.9
   2-Oxoglutarate + L-phenylalanine <-> L-glutamate + keto-phenylpyruvate  (cytoplasm)
   Genes: 883123.3.1865_21.peg or 883123.3.2368_21.peg or 883123.3.2977_20.peg or 883123.3.375_21.peg or 883123.3.3957_21.peg or 883123.3.4475_21.peg or 883123.3.4524_21.peg or 883123.3.4762_21.peg or 883123.3.4763_21.peg or 883123.3.4993_21.peg or 883123.3.4994_21.peg or 883123.3.5192_21.peg or 883123.3.5211_21.peg or 883123.3.763_16.peg
   Rhea 25155; KEGG R00694; MetaNetX MNXR102631

5. Phenylpyruvate:Oxygen Oxidoreductase (Hydroxylating, Decarboxylating) (PPOR), EC 1.13.11.27
   O2 + keto-phenylpyruvate -> 2-Hydroxyphenylacetate + CO2  (cytoplasm)
   Genes: HMPREF9692_RS08655 or HMPREF9692_RS08650 or HMPREF9692_RS20020
   Rhea 31110; KEGG R01372; MetaNetX MNXR103126

6. 3-deoxy-D-arabino-heptulosonate 7-phosphate synthetase (DDPA), EC 4.1.2.15
   D-Erythrose 4-phosphate + H2O + Phosphoenolpyruvate -> 2-Dehydro-3-deoxy-D-arabino-heptonate 7-phosphate + phosphate  (cytoplasm)
   Genes: (HMPREF9692_RS08550 or HMPREF9692_RS04030 or HMPREF9692_RS15575) and HMPREF9692_RS28260 and unknown gene
   MetaNetX MNXR1486

7. 3-dehydroquinate synthase (DHQS), EC 4.2.3.4
   2-Dehydro-3-deoxy-D-arabino-heptonate 7-phosphate -> 3-Dehydroquinate + phosphate  (cytoplasm)
   Genes: HMPREF9692_RS26550
   MetaNetX MNXR1594

8. 3-dehydroquinate dehydratase, irreversible (DHQTi), EC 4.2.1.10
   3-Dehydroquinate -> 3-Dehydroshikimate + H2O  (cytoplasm)
   Genes: HMPREF9692_RS20010
   MetaNetX MNXR55233

9. shikimate dehydrogenase (SHK3Dr), EC 1.1.1.25
   3-Dehydroshikimate + H+ + NADPH <-> NADP+ + Shikimate  (cytoplasm)
   Genes: HMPREF9692_RS17970 or HMPREF9692_RS08660 or HMPREF9692_RS26940 or HMPREF9692_RS20000 or HMPREF9692_RS23195
   MetaNetX MNXR55917

10. shikimate kinase (SHKK), EC 2.7.1.71
   ATP + Shikimate -> ADP + H+ + Shikimate 5-phosphate  (cytoplasm)
   Genes: 883123.3.1493_1.peg or 883123.3.5335_3.peg
   MetaNetX MNXR4842

11. 3-phosphoshikimate 1-carboxyvinyltransferase (PSCVT), EC 2.5.1.19
   Phosphoenolpyruvate + Shikimate 5-phosphate <-> 5-O-(1-Carboxyvinyl)-3-phosphoshikimate + phosphate  (cytoplasm)
   Genes: 883123.3.4544_6.peg
   MetaNetX MNXR4464

12. chorismate synthase (CHORS), EC 4.2.3.5
   5-O-(1-Carboxyvinyl)-3-phosphoshikimate -> chorismate + phosphate  (cytoplasm)
   Genes: 883123.3.2664_9.peg
   MetaNetX MNXR1160

13. chorismate mutase (CHORM), EC 5.4.99.5
   chorismate -> Prephenate  (cytoplasm)
   Genes: 883123.3.2415_10_23.peg or 883123.3.2417_10_13.peg
   MetaNetX MNXR1159

14. L-arogenate:2-oxoglutarate aminotransferase (LARGNAT), EC 2.6.1.57
   L-Arogenate + Oxaloacetate <-> L-aspartate + Prephenate  (cytoplasm)
   Genes: 883123.3.1865_21.peg or 883123.3.2368_21.peg or 883123.3.2977_20.peg or 883123.3.375_21.peg or 883123.3.3957_21.peg or 883123.3.4475_21.peg or 883123.3.4524_21.peg or 883123.3.4762_21.peg or 883123.3.4763_21.peg or 883123.3.4993_21.peg or 883123.3.4994_21.peg or 883123.3.5192_21.peg or 883123.3.5211_21.peg or 883123.3.763_16.peg
   MetaNetX MNXR8691

15. prephenate dehydratase (PPNDH), EC 4.2.1.51
   H+ + Prephenate -> CO2 + H2O + keto-phenylpyruvate  (cytoplasm)
   Genes: 883123.3.2386_14.peg or 883123.3.2417_10_13.peg
   MetaNetX MNXR4404

16. 2-hydroxy-6-ketonona-2,4-dienedioic acid hydrolase (HKNDDH), EC 3.7.1.-
   H2O + 2-Hydroxy-6-oxonona-2,4-diene-1,9-dioate -> H+ + 2-Oxopent-4-enoate + Succinate  (cytoplasm)
   Genes: HMPREF9692_RS08700
   MetaNetX MNXR71753

17. 2-oxopent-4-enoate hydratase (OP4ENH), EC 4.2.1.80
   H2O + 2-Oxopent-4-enoate -> 4-Hydroxy-2-oxopentanoate  (cytoplasm)
   Genes: HMPREF9692_RS08705
   MetaNetX MNXR69594

18. 4-hydroxy-2-oxopentanoate aldolase (HOPNTAL), EC 4.1.3.39
   4-Hydroxy-2-oxopentanoate -> Acetaldehyde + Pyruvate  (cytoplasm)
   Genes: HMPREF9692_RS08715
   MetaNetX MNXR2997

19. 2-hydroxy-6-ketononotrienedioate hydrolase (HKNTDH), EC 3.7.1.14
   H2O + 2-hydroxy-6-ketononatrienedioate -> Fumarate + H+ + 2-Oxopent-4-enoate  (cytoplasm)
   Genes: HMPREF9692_RS08700
   MetaNetX MNXR79300

20. Melilotate 3-monooxygenase (MELTOX), EC 1.14.13.4
   H+ + Melilotate + NADH + O2 -> 3-(2,3-Dihydroxyphenyl)propanoate + H2O + NAD+  (cytoplasm)
   Genes: HMPREF9692_RS08690
   MetaNetX MNXR7422

21. Quinate:pyrroloquinoline-quinone 5-oxidoreductase (QUIDH), EC 1.1.99.25
   Pyrroloquinoline-quinone + Quinate -> 3-Dehydroquinate + Reduced pyrroloquinoline-quinone  (cytoplasm)
   Genes: HMPREF9692_RS11650 or HMPREF9692_RS08965
   MetaNetX MNXR84091

22. Phenylacetaldehyde:NAD+ Oxidoreductase Phenylalanine Metabolism Styrene Degradation (r0545), EC 1.2.1.5
   H2O + NAD+ + phenylacetaldehyde -> 2 H+ + NADH + phenylacetate  (cytoplasm)
   Genes: HMPREF9692_RS11945
   MetaNetX MNXR652

23. Phenylacetate Coenzyme A Ligase (PACCOAL), EC 6.2.1.30
   ATP + CoA + phenylacetate -> AMP + phenylacetyl-CoA(4-) + Diphosphate  (cytoplasm)
   Genes: HMPREF9692_RS11790
   Rhea 20959; KEGG R02539; MetaNetX MNXR102315

24. predicted multicomponent oxygenase/reductase subunit for phenylacetic acid degradation (PHACOAO), EC 1.14.13.149
   H2O + O2 + phenylacetyl-CoA(4-) -> cis-dihydrodiol derivative of phenylacetyl-CoA  (cytoplasm)

25. Beta-ketoadipyl-CoA thiolase (KACOAT2), EC 2.3.1.16
   CoA + cis-dihydrodiol derivative of phenylacetyl-CoA + H2O -> Acetyl-CoA + 3-hydroxyadipyl-CoA  (cytoplasm)